D-Glutamine and D-glutamate metabolism in an organism or community that the file does not name
Subsystem of Bdellovibrionota (hariszaf/metabolic_toy_model), a genome-scale metabolic model of an organism or community that the file does not name. It holds 3 reactions and 4 genes.
The model file names no subsystems; reactions are grouped by the subsystem or pathway that their identifiers have in BiGG, VMH, KEGG or MetaCyc, so a group may be only a fragment of its pathway.

reaction | equation | compartment | EC | gene rule | PMID
UDP-N-acetylmuramate:L-alanine ligase (ADP-forming) | ATP + L-Alanine + UDP-MurNAc -> ADP + Phosphate + H+ + UDP-N-acetylmuramoyl-L-alanine | cytosol | 6.3.2.8 | ENSB:pp9rEV1RHUudaP3 | -
UDP-N-acetylmuramoyl-L-alanine:D-glutamate ligase(ADP-forming) | ATP + D-Glutamate + UDP-N-acetylmuramoyl-L-alanine -> ADP + Phosphate + H+ + UDP-N-acetylmuramoyl-L-alanyl-D-glutamate | cytosol | 6.3.2.9 | ENSB:iJCXE-F2gkErDO2 or ENSB:A3EP-CWq8PW-Zdu | -
glutamate racemase | L-Glutamate <-> D-Glutamate | cytosol | 5.1.1.3 | ENSB:Q-fykrCZbh5RVuA | -